One subsystem of Path2Models BMID000000142645, a genome-scale metabolic model of Xanthomonas campestris pv. raphani 756C: 1 reaction and 1 gene.
The model assigns no subsystems; reactions are grouped by the KEGG pathway of their KEGG reaction, so a group may be only a fragment of its pathway. Arrows are two-way because the pipeline did not curate directions.

reaction | equation | compartment | EC | gene rule | PMID
dTDPglucose 4,6-hydro-lyase | H2O + dTDP-4-dehydro-6-deoxy-alpha-D-glucose <=> dTDP-alpha-D-glucose | intracellular | 4.2.1.46 | XCR_0769 | -

Subsystem: Biosynthesis of vancomycin group antibiotics